GCA_000024265.1 (dienerlab/2026_strain_course): sucrose degradation IV (sucrose phosphorylase)
Organism: an organism or community that the file does not name
4 reactions.

reaction | equation | compartment | EC | gene rule | PMID
rxn00558_c0: D-glucose-6-phosphate aldose-ketose-isomerase | D-glucose-6-phosphate ⇌ D-fructose-6-phosphate | cytosol | 5.3.1.9 | - | -
rxn02380_c0: beta-D-Glucose 6-phosphate ketol-isomerase | beta-D-Glucose 6-phosphate ⇌ D-fructose-6-phosphate | cytosol | 5.3.1.9 | - | -
rxn01977_c0: alpha-D-Glucose 6-phosphate ketol-isomerase | D-glucose-6-phosphate ⇌ beta-D-Glucose 6-phosphate | cytosol | 5.3.1.9 | - | -
rxn15364_c0: alpha-D-Glucose 6-phosphate ketol-isomerase | 6-O-phosphonato-alpha-D-glucopyranose ⇌ 6-O-phosphonato-beta-D-fructofuranose | cytosol | 5.3.1.9 | - | -